Nicotinate and nicotinamide metabolism in Lactobacillus delbrueckii subsp. delbrueckii DSM 20074 = JCM 1012
Subsystem of Lactobacillus delbrueckii subsp. delbrueckii DSM 20074 = JCM 1012 (Tjmoutinho/Lactobacillus), a genome-scale metabolic model of Lactobacillus delbrueckii subsp. delbrueckii DSM 20074 = JCM 1012. It holds 8 reactions and 7 genes.
The model file names no subsystems; reactions are grouped by the subsystem or pathway that their identifiers have in BiGG, VMH, KEGG or MetaCyc, so a group may be only a fragment of its pathway.

reaction | equation | compartment | EC | gene rule | PMID
rxn00938_c: Nicotinamide amidohydrolase | H2O + Nicotinamide → NH3 + Niacin | cytosol | 3.5.1.19, 3.5.1.4 | 1423823_._3_._peg_._1834 | -
rxn01265_c: Nicotinate D-ribonucleotide:diphosphate phosphoribosyltransferase | PPi + Nicotinate ribonucleotide ⇌ PRPP + Niacin | cytosol | 2.4.2.11 | 1423823_._3_._peg_._1833 | -
rxn02402_c: Nicotinate-nucleotide:pyrophosphate phosphoribosyltransferase (carboxylating) | H+ + PRPP + Quinolinate → CO2 + PPi + Nicotinate ribonucleotide | cytosol | 2.4.2.19 | 1423823_._3_._peg_._1598 | -
rxn02155_c: ATP:nicotinamide-nucleotide adenylyltransferase | ATP + Nicotinate ribonucleotide ⇌ PPi + Deamido-NAD | cytosol | 2.7.7.1, 2.7.7.18 | 1423823_._3_._peg_._1490 or 1423823_._3_._peg_._1490 | -
rxn00138_c: deamido-NAD+:ammonia ligase (AMP-forming) | ATP + NH3 + Deamido-NAD → NAD + PPi + AMP + 2 H+ | cytosol | 6.3.1.5, 6.3.5.1 | 1423823_._3_._peg_._1817 | -
rxn01671_c: ATP:N-ribosylnicotinamide 5'-phosphotransferase | ATP + N-Ribosylnicotinamide ⇌ ADP + H+ + Nicotinamide ribonucleotide | cytosol | 2.7.1.22 | 1423823_._3_._peg_._112 | -
rxn00105_c: ATP:nicotinamide-nucleotide adenylyltransferase | ATP + Nicotinamide ribonucleotide ⇌ NAD + PPi | cytosol | 2.7.7.1, 2.7.7.18 | 1423823_._3_._peg_._1490 | -
rxn00077_c: ATP:NAD+ 2'-phosphotransferase | ATP + NAD ⇌ NADP + ADP + H+ | cytosol | 2.7.1.23 | 1423823_._3_._peg_._965 | -

Genes: 1423823_._3_._peg_._1598, 1423823_._3_._peg_._1834, 1423823_._3_._peg_._1490, 1423823_._3_._peg_._1833, 1423823_._3_._peg_._112, 1423823_._3_._peg_._965, 1423823_._3_._peg_._1817